One subsystem of Halomonas_RASTV1 (EnuhBlaise/Halomonas-elongata-Genome-Scale-Model), a genome-scale metabolic model of an organism or community that the file does not name: 4 reactions and 3 genes.
The model file names no subsystems; reactions are grouped by the subsystem or pathway that their identifiers have in BiGG, VMH, KEGG or MetaCyc, so a group may be only a fragment of its pathway.

1. R R  butanediol dehydrogenase, EC 1.1.1.4
   NAD+ + R R 2 3 Butanediol ⇌ H+ + NADH + R Acetoin  (cytosol)
   Genes: fig_6666666_879901_peg_2952

2. Acetoin dehydrogenase, EC 1.1.1.303
   NAD+ + R Acetoin → H+ + NADH + Diacetyl  (cytosol)
   Genes: fig_6666666_879901_peg_338

3. Acetoin dehydrogenase
   NADP+ + R Acetoin → H+ + NADPH + Diacetyl  (cytosol)
   Genes: fig_6666666_879901_peg_338

4. HCO3 equilibration reaction, EC 4.2.1.1
   CO2 + H2O ⇌ H+ + Bicarbonate  (cytosol)
   Genes: fig_6666666_879901_peg_197 (can also be spontaneous)

Subsystem: Butanoate metabolism